Path2Models BMID000000141382: Tropane, piperidine and pyridine alkaloid biosynthesis
Organism: Corynebacterium urealyticum (strain ATCC 43042 / DSM 7109)
2 reactions and 4 genes.
The model assigns no subsystems; reactions are grouped by the KEGG pathway of their KEGG reaction, so a group may be only a fragment of its pathway. Arrows are two-way because the pipeline did not curate directions.

reaction | equation | compartment | EC | gene rule | PMID
MNXR32168_i: L-Phenylalanine:2-oxoglutarate aminotransferase | 2-oxoglutarate + L-phenylalanine ⇌ keto-phenylpyruvate + L-glutamate | intracellular | 2.6.1.1, 2.6.1.24, 2.6.1.42, 2.6.1.5, 2.6.1.57, 2.6.1.58, 2.6.1.60, 2.6.1.7, 2.6.1.9 | cur_1175 or cur_1938 or MetaCyc_GJ8Y_1967_MONOMER or MetaCyc_GJ8Y_676_MONOMER | -
MNXR8072_i: L-phenylalanine:pyruvate aminotransferase | pyruvate + L-phenylalanine ⇌ keto-phenylpyruvate + L-alanine zwitterion | intracellular | 2.6.1.58 | cur_1175 or cur_1938 | -